Amino Acid Metabolism in Limosilactobacillus reuteri
Subsystem of Lreu_LR17 (Lactobacillus_reuteri_MM41A_GEM), a genome-scale metabolic model of Limosilactobacillus reuteri. It holds 15 reactions and 13 genes.
The model file names no subsystems; reactions are grouped by the subsystem or pathway that their identifiers have in BiGG, VMH, KEGG or MetaCyc, so a group may be only a fragment of its pathway.

1. 2 hydroxy 3 methylbutanoate dehydrogenase (2H3MBDH)
   3-Methyl-2-oxobutanoate + H+ + NADH <-> 2 hydroxy 3 methyl butanoate + NAD+  (cytosol)
   Genes: DKZ25_07220

2. 2 hydroxy 3 methylpentanoate dehydrogenase (2H3MPDH)
   (S)-3-Methyl-2-oxopentanoate + H+ + NADH <-> 2 hydroxy 3 methyl pentanoate + NAD+  (cytosol)
   Genes: DKZ25_07220

3. L 2 hydroxyisocaproate dehydrogenase (2HXICDH)
   4-Methyl-2-oxopentanoate + H+ + NADH <-> L 2 hydroxyisocaproate + NAD+  (cytosol)
   Genes: (DKZ25_07220 or (DKZ25_05995 or lp_2349_missing or lp_0350_missing)) or (DKZ25_09570 or DKZ25_02040 or DKZ25_05995)

4. acetyldiaminopimelate transaminase (ADPTA)
   2-Oxoglutarate [cytosol] + H+ [cytosol] + N6 Acetyl LL 2 6 diaminoheptanedioate [cytosol] <-> N Acetyl L 2 amino 6 oxopimelate [default] + L-Glutamate [cytosol]
   Genes: DKZ25_09240

5. aspartate transaminase (ASPTA2)
   4-Hydroxy-L-glutamate + 2-Oxoglutarate <-> D-4-Hydroxy-2-oxoglutarate + L-Glutamate  (cytosol)
   Genes: DKZ25_05120

6. aspartate transaminase (ASPTA4)
   2-Oxoglutarate + L-Cysteine <-> L-Glutamate + Mercaptopyruvate  (cytosol)
   Genes: DKZ25_05120

7. ornithine transacetylase (ORNTAC), EC 2.3.1.35
   N2-Acetyl-L-ornithine + L-Glutamate <-> N-Acetyl-L-glutamate + L Ornithine  (cytosol)
   Genes: LAR_RS01030_missing or DKZ25_04270

8. 2 oxobutanoyl coa phosphotransacetylation (PTAILE)
   2-Methylbutanoyl-CoA + Phosphate -> 2 methylbutanoyl p + CoA  (cytosol)
   Genes: DKZ25_09980

9. 2 methylbutanoyl p acyl kinase (ACKILE)
   2 methylbutanoyl p + ADP -> 2 methyl butanoic acid + ATP  (cytosol)
   Genes: LLMG_RS11480_missing or DKZ25_10360

10. 2 methylbutanoic acid transport H symport (2MBAt6)
   2 methyl butanoic acid [cytosol] + H+ [cytosol] <-> 2 methyl butanoic acid [extracellular space] + H+ [extracellular space]

11. Isovaleryl coa phosphotransacetylation (PTALEU)
   Isovaleryl-CoA + Phosphate -> CoA + Isovaleryl phosphate  (cytosol)
   Genes: DKZ25_09980

12. Isovaleryl p acyl kinase (ACKLEU)
   ADP + Isovaleryl phosphate -> 3 methylbutanoic acid + ATP  (cytosol)
   Genes: LLMG_RS11480_missing or DKZ25_10360

13. Isobutyryl phosphotransacetylase (PTAVAL)
   Isobutyryl-CoA + Phosphate -> CoA + Isobutyryl phosphate  (cytosol)
   Genes: DKZ25_09980

14. Isobutyryl p acyl kinase (ACKVAL)
   ADP + Isobutyryl phosphate -> 2 methylpropanoic acid + ATP  (cytosol)
   Genes: LLMG_RS11480_missing or DKZ25_10360

15. 2 methylpropanoic acid transport H symport (2MPAt6)
   2 methylpropanoic acid [cytosol] + H+ [cytosol] <-> 2 methylpropanoic acid [extracellular space] + H+ [extracellular space]

Genes: DKZ25_07220, DKZ25_05995, lp_2349_missing, lp_0350_missing, DKZ25_09570, DKZ25_02040, LLMG_RS11480_missing, DKZ25_10360, DKZ25_09240, DKZ25_05120, LAR_RS01030_missing, DKZ25_04270, DKZ25_09980